Galactose Metabolism (SMP0412567)

Organism: Escherichia coli str. K-12 substr. DH10B
Category: Metabolite Pathway / Metabolic

Summary:
Galactose can be synthesized through two pathways: melibiose degradation involving an alpha galactosidase and lactose degradation involving a beta galactosidase. Melibiose is first transported inside the cell through the melibiose:Li+/Na+/H+ symporter. Once inside the cell, melibiose is degraded through alpha galactosidase into an alpha-D-galactose and a beta-D-glucose. The beta-D-glucose is phosphorylated by a glucokinase to produce a beta-D-glucose-6-phosphate which can spontaneously be turned into a alpha D glucose 6 phosphate. This alpha D-glucose-6-phosphate is metabolized into a glucose -1-phosphate through a phosphoglucomutase-1. The glucose -1-phosphate is transformed into a uridine diphosphate glucose through UTP--glucose-1-phosphate uridylyltransferase. The product, uridine diphosphate glucose, can undergo a reversible reaction in which it can be turned into uridine diphosphategalactose through an UDP-glucose 4-epimerase. Galactose can also be produced by lactose degradation involving a lactose permease to uptake lactose from the environment and a beta-galactosidase to turn lactose into Beta-D-galactose. Beta-D-galactose can also be uptaken from the environment through a galactose proton symporter. Galactose is degraded through the following process: Beta-D-galactose is introduced into the cytoplasm through a galactose proton symporter, or it can be synthesized from an alpha lactose that is introduced into the cytoplasm through a lactose permease. Alpha lactose interacts with water through a beta-galactosidase resulting in a beta-D-glucose and beta-D-galactose. Beta-D-galactose is isomerized into D-galactose. D-Galactose undergoes phosphorylation through a galactokinase, hence producing galactose 1 phosphate. On the other side of the pathway, a gluose-1-phosphate (product of the interaction of alpha-D-glucose 6-phosphate with a phosphoglucomutase resulting in a alpha-D-glucose-1-phosphate, an isomer of Glucose 1-phosphate, or an isomer of Beta-D-glucose 1-phosphate) interacts with UTP and a hydrogen ion in order to produce a uridine diphosphate glucose. This is followed by the interaction of galactose-1-phosphate with an established amount of uridine diphosphate glucose through a galactose-1-phosphate uridylyltransferase, which in turn output a glucose-1-phosphate and a uridine diphosphate galactose. The glucose -1-phosphate is transformed into a uridine diphosphate glucose through UTP--glucose-1-phosphate uridylyltransferase. The product, uridine diphosphate glucose, can undergo a reversible reaction in which it can be turned into uridine diphosphategalactose through an UDP-glucose 4-epimerase, and so the cycle can keep going as long as more lactose or galactose is imported into the cell

References:
PMID 3158881, PMID 8905232, PMID 9278503, PMID 6313347, PMID 17126292, PMID 9097039, PMID 16738553, PMID 1530890